One subsystem of 53345.74 (emmamglass/Bacterial_Pathogens_GENRE_Database), a genome-scale metabolic model of Enterococcus durans: 8 reactions and 9 genes.
The model file names no subsystems; reactions are grouped by the subsystem or pathway that their identifiers have in BiGG, VMH, KEGG or MetaCyc, so a group may be only a fragment of its pathway.
Identifiers like ehr:EHR_08955 are KEGG genes, often of other species, which seem to stand in for this genome's matching genes.

1. Benzoyl phosphate phosphohydrolase, EC 3.6.1.7
   Benzoyl phosphate + H2O -> Benzoate + Phosphate + H+  (cytosol)
   Genes: ehr:EHR_08955

2. rxn07541, EC 1.7.1.-
   o-Nitrobenzoate + 2 NADPH + 2 H+ <-> o-Hydroxylaminobenzoate + H2O + 2 NADP  (cytosol)
   Genes: ag:BAF56676

3. 4-Hydroxybenzoate Carboxy-Lyase (Phenol-Forming), EC 4.1.1.61
   4-Hydroxybenzoate + H+ -> Phenol + CO2  (cytosol)
   Genes: slk:SLUN_21360

4. vanillin:NAD oxidoreductase, EC 1.2.1.67
   Vanillin + H2O + NAD <-> Vanillate + NADH + 2 H+  (cytosol)
   Genes: pstg:E8M01_18255

5. rxn06609, EC 1.1.99.31
   (S)-4-Hydroxymandelate + A <-> 4-Hydroxybenzoylformate + AH2  (cytosol)
   Genes: bhm:D558_0941

6. (S)-2-Hydroxy-2-Phenylacetate:Acceptor 2-Oxidoreductase, EC 1.1.99.31
   (S)-Mandelate + FMN <-> Benzoylformate + FMNH2  (cytosol)
   Genes: bhm:D558_0941

7. Acylamide aminohydrolase, EC 3.5.1.4
   Benzamide + H2O -> NH3 + Benzoate  (cytosol)
   Genes: lagg:B0E33_10030 or edu:LIU_08355

8. 4-Nitrophenylphosphatase, EC 3.1.3.1, 3.1.3.2, 3.1.3.41
   4-Nitrophenyl phosphate + H2O <-> PNP + Phosphate  (cytosol)
   Genes: hbo:Hbor_33150 or edu:LIU_12045

Genes: ehr:EHR_08955, ag:BAF56676, slk:SLUN_21360, pstg:E8M01_18255, bhm:D558_0941, lagg:B0E33_10030, edu:LIU_08355, hbo:Hbor_33150, edu:LIU_12045

Subsystem: Aminobenzoate degradation